Glycerophospholipid metabolism in Lactobacillus crispatus
Subsystem of Lactobacillus crispatus FB077-07 (Tjmoutinho/Lactobacillus), a genome-scale metabolic model of Lactobacillus crispatus. It holds 8 reactions and 8 genes.
The model file names no subsystems; reactions are grouped by the subsystem or pathway that their identifiers have in BiGG, VMH, KEGG or MetaCyc, so a group may be only a fragment of its pathway.

1. sn-Glycero-3-phosphocholine glycerophosphohydrolase (rxn00758_c), EC 3.1.4.2, 3.1.4.46
   H2O + Glycerophosphocholine => H+ + Glycerol-3-phosphate + Choline  (cytosol)
   Genes: 883092_._3_._peg_._1320 or 883092_._3_._peg_._29 or 883092_._3_._peg_._389

2. sn-Glycerol-3-phosphate:NADP+ 2-oxidoreductase (rxn00612_c), EC 1.1.1.94
   NADP + Glycerol-3-phosphate <=> NADPH + H+ + Glycerone-phosphate  (cytosol)
   Genes: 883092_._3_._peg_._1146 or 883092_._3_._peg_._1146

3. sn-Glycerol-3-phosphate:NAD+ 2-oxidoreductase (rxn00611_c), EC 1.1.1.8, 1.1.1.94
   NAD + Glycerol-3-phosphate <=> NADH + H+ + Glycerone-phosphate  (cytosol)
   Genes: 883092_._3_._peg_._1146 or 883092_._3_._peg_._1146

4. CTP:sn-glycerol-3-phosphate cytidylyltransferase (rxn00621_c), EC 2.7.7.39
   CTP + Glycerol-3-phosphate <=> PPi + CDPglycerol  (cytosol)
   Genes: 883092_._3_._peg_._1303

5. ATP:choline phosphotransferase (rxn00751_c), EC 2.7.1.32
   ATP + Choline <=> ADP + H+ + Phosphocholine  (cytosol)
   Genes: 883092_._3_._peg_._1596

6. CTP:ethanolamine-phosphate cytidylyltransferase (rxn01479_c), EC 2.7.7.14
   CTP + Phosphoethanolamine <=> PPi + CDPethanolamine  (cytosol)
   Genes: 883092_._3_._peg_._607

7. sn-Glycero-3-phosphoethanolamine glycerophosphohydrolase (rxn01073_c), EC 3.1.4.2, 3.1.4.46
   H2O + Glycerophosphoethanolamine => H+ + Glycerol-3-phosphate + Aminoethanol  (cytosol)
   Genes: 883092_._3_._peg_._1320 or 883092_._3_._peg_._29 or 883092_._3_._peg_._389

8. ethanolamine ammonia-lyase (acetaldehyde-forming) (rxn00539_c), EC 4.3.1.7
   Aminoethanol => NH3 + Acetaldehyde  (cytosol)
   Genes: 883092_._3_._peg_._2004

Genes: 883092_._3_._peg_._2004, 883092_._3_._peg_._1146, 883092_._3_._peg_._1320, 883092_._3_._peg_._29, 883092_._3_._peg_._389, 883092_._3_._peg_._607, 883092_._3_._peg_._1596, 883092_._3_._peg_._1303